Lysine metabolism in Acinetobacter haemolyticus TG21157
Subsystem of AGORA2 Acinetobacter haemolyticus TG21157, a genome-scale metabolic model of Acinetobacter haemolyticus TG21157, version 2.01. It holds 16 reactions and 20 genes.

reaction | equation | compartment | EC | gene rule | PMID
Lysine biosynthesis AAA pathway 2/AcetylCoA to Lysine | N2-Acetyl-L-aminoadipyl-delta-phosphate + NADPH -> N2-Acetyl-L-aminoadipate semialdehyde + NADP+ + phosphate | cytosol | - | asd or B795_RS0104795 | -
N2-(D-1-carboxylethyl)-L-lysine:NADP+ oxidoreductase (L-lysine-forming) | H2O + Lysopine + NADP+ <-> H+ + L-lysine + NADPH + Pyruvate | cytosol | - | proC or B795_RS0107275 | -
Lysine 2,3-aminomutase (EC 5.4.3.2) | L-lysine <-> (3S)-3,6-Diaminohexanoate | cytosol | 5.4.3.2 | B795_RS0114610 | -
Lysine racemase | L-lysine <-> D-lysine | cytosol | - | B795_RS0106005 or B795_RS0105445 | -
4-hydroxy-tetrahydrodipicolinate synthase | L-Aspartate 4-semialdehyde + Pyruvate <-> 4-hydroxy-tetrahydrodipicolinate + H2O + H+ | cytosol | - | 1221299.3.60.peg | -
4-hydroxy-tetrahydrodipicolinate reductase | 4-hydroxy-tetrahydrodipicolinate + H+ + NADH <-> H2O + NAD+ + 2,3,4,5-Tetrahydrodipicolinate | cytosol | - | 1221299.3.1824.peg or 1221299.3.80.peg | -
2,3,4,5-Tetrahydrodipicolinate:NAD+ oxidoreductase | NAD+ + 2,3,4,5-Tetrahydrodipicolinate <-> 2,3-Dihydrodipicolinate + H+ + NADH | cytosol | - | WP_017396657.1 | -
dihydrodipicolinate reductase (NADPH) | 2,3-Dihydrodipicolinate + H+ + NADPH -> NADP+ + 2,3,4,5-Tetrahydrodipicolinate | cytosol | 1.3.1.26 | WP_017396657.1 | -
tetrahydrodipicolinate succinylase | H2O + Succinyl-CoA + 2,3,4,5-Tetrahydrodipicolinate -> CoA + N-Succinyl-2-L-amino-6-oxoheptanedioate | cytosol | 2.3.1.117 | 1221299.3.2683.peg | -
succinyldiaminopimelate transaminase | 2-Oxoglutarate + N-Succinyl-LL-2,6-diaminoheptanedioate <-> L-glutamate + N-Succinyl-2-L-amino-6-oxoheptanedioate | cytosol | 2.6.1.17 | 1221299.3.3116_9.peg | -
N-acetyl-L,L-diaminopimelate deacetylase | H2O + N6-Acetyl-LL-2,6-diaminoheptanedioate <-> LL-2,6-Diaminoheptanedioate + Acetate | cytosol | 3.5.1.47 | 1221299.3.2190_17.peg | -
diaminopimelate epimerase | LL-2,6-Diaminoheptanedioate <-> meso-2,6-Diaminoheptanedioate | cytosol | 5.1.1.7 | B795_RS0111445 or WP_008941734.1 | -
diaminopimelate decarboxylase | meso-2,6-Diaminoheptanedioate + H+ -> CO2 + L-lysine | cytosol | 4.1.1.20 | 1221299.3.2232_21.peg or 1221299.3.2678_22.peg | -
HMR 6975 | S-Adenosyl-L-methionine + Peptidyl-L-lysine -> Protein N6-Methyl-L-Lysine + S-Adenosyl-L-homocysteine | cytosol | 2.1.1.43 | B795_RS0108290 | -
S-Adenosyl-L-Methionine:Cytochrome-C-L-Lysine N6-Methyltransferase | Protein N6-Methyl-L-Lysine + S-Adenosyl-L-methionine -> Protein N6,N6-dimethyl-L-lysine + S-Adenosyl-L-homocysteine | cytosol | 2.1.1.43 | B795_RS0108290 | -
succinyl-diaminopimelate desuccinylase | H2O + N-Succinyl-LL-2,6-diaminoheptanedioate -> LL-2,6-Diaminoheptanedioate + Succinate | cytosol | 3.5.1.18 | 1221299.3.816.peg | -